(5Z)-dodecenoate biosynthesis I in an organism or community that the file does not name
Subsystem of GCA_000010425.1 (dienerlab/2026_strain_course), a genome-scale metabolic model of an organism or community that the file does not name. It holds 26 reactions and 5 genes.

reaction | equation | compartment | EC | gene rule | PMID
rxn05322_c0: Butyryl-[acyl-carrier protein]:malonyl-CoA C-acyltransferase(decarboxylating, oxoacyl- and enoyl-reducing) | H+ + NADH + But-2-enoyl-[acyl-carrier protein] -> NAD + Butyryl-ACP | cytosol | 2.3.1.85, 2.3.1.86 | AP009256_1_1464 or AP009256_1_265 or AP009256_1_747 or AP009256_1_801 or AP009256_1_806 | -
rxn05346_c0: butyryl-[acyl-carrier protein]:malonyl-[acyl-carrier-protein] C-acyltransferase (decarboxylating) | H+ + Butyryl-ACP + Malonyl-acyl-carrierprotein- -> CO2 + 3-Oxohexanoyl-[acp] + ACP | cytosol | 2.3.1.85, 2.3.1.86 | AP009256_1_1464 or AP009256_1_747 or AP009256_1_801 or AP009256_1_806 | -
rxn05337_c0: (3R)-3-Hydroxyhexanoyl-[acyl-carrier-protein]:NADP+ oxidoreductase | NADP + D-3-Hydroxyhexanoyl-[acp] <-> H+ + NADPH + 3-Oxohexanoyl-[acp] | cytosol | 2.3.1.85, 2.3.1.86 | AP009256_1_1464 or AP009256_1_265 or AP009256_1_747 or AP009256_1_801 or AP009256_1_806 | -
rxn05324_c0: Dodecanoyl-[acyl-carrier protein]:malonyl-CoA C-acyltransferase(decarboxylating, oxoacyl- and enoyl-reducing) | H+ + NADH + (2E)-Dodecenoyl-[acp] -> NAD + Dodecanoyl-ACP | cytosol | 2.3.1.85, 2.3.1.86 | AP009256_1_1464 or AP009256_1_265 or AP009256_1_747 or AP009256_1_801 or AP009256_1_806 | -
rxn05345_c0: dodecanoyl-[acyl-carrier-protein]:malonyl-[acyl-carrier-protein] C-acyltransferase (decarboxylating) | H+ + Dodecanoyl-ACP + Malonyl-acyl-carrierprotein- -> CO2 + 3-oxotetradecanoyl-acp + ACP | cytosol | 2.3.1.85, 2.3.1.86 | AP009256_1_1464 or AP009256_1_747 or AP009256_1_801 or AP009256_1_806 | -
rxn05342_c0: (3R)-3-Hydroxytetradecanoyl-[acyl-carrier-protein]:NADP+ oxidoreductase | NADP + HMA <-> H+ + NADPH + 3-oxotetradecanoyl-acp | cytosol | 2.3.1.85, 2.3.1.86 | AP009256_1_1464 or AP009256_1_265 or AP009256_1_747 or AP009256_1_801 or AP009256_1_806 | -
rxn05330_c0: (3R)-3-Hydroxybutanoyl-[acyl-carrier-protein] hydro-lyase | D-3-Hydroxyhexanoyl-[acp] <-> H2O + (2E)-Hexenoyl-[acp] | cytosol | 2.3.1.85, 2.3.1.86 | AP009256_1_1464 or AP009256_1_265 or AP009256_1_747 or AP009256_1_801 or AP009256_1_806 | -
rxn05326_c0: Hexanoyl-[acyl-carrier protein]:malonyl-CoA C-acyltransferase(decarboxylating, oxoacyl- and enoyl-reducing) | H+ + NADH + (2E)-Hexenoyl-[acp] -> NAD + Hexanoyl-ACP | cytosol | 2.3.1.85, 2.3.1.86 | AP009256_1_1464 or AP009256_1_265 or AP009256_1_747 or AP009256_1_801 or AP009256_1_806 | -
rxn05350_c0: hexanoyl-[acyl-carrier protein]:malonyl-[acyl-carrier-protein] C-acyltransferase (decarboxylating) | H+ + Hexanoyl-ACP + Malonyl-acyl-carrierprotein- -> CO2 + 3-oxooctanoyl-acp + ACP | cytosol | 2.3.1.85, 2.3.1.86 | AP009256_1_1464 or AP009256_1_747 or AP009256_1_801 or AP009256_1_806 | -
rxn05341_c0: (3R)-3-Hydroxyoctanoyl-[acyl-carrier-protein]:NADP+ oxidoreductase | NADP + (R)-3-Hydroxyoctanoyl-[acyl-carrier protein] <-> H+ + NADPH + 3-oxooctanoyl-acp | cytosol | 2.3.1.85, 2.3.1.86 | AP009256_1_1464 or AP009256_1_265 or AP009256_1_747 or AP009256_1_801 or AP009256_1_806 | -
rxn05332_c0: (3R)-3-Hydroxypalmitoyl-[acyl-carrier-protein] hydro-lyase | R-3-hydroxypalmitoyl-acyl-carrierprotein- <-> H2O + (2E)-Hexadecenoyl-[acp] | cytosol | 2.3.1.85, 2.3.1.86 | AP009256_1_1464 or AP009256_1_265 or AP009256_1_747 or AP009256_1_801 or AP009256_1_806 | -
rxn05328_c0: Hexadecanoyl-[acyl-carrier protein]:malonyl-CoA C-acyltransferase(decarboxylating, oxoacyl- and enoyl-reducing) | H+ + NADH + (2E)-Hexadecenoyl-[acp] -> NAD + hexadecanoyl-acp | cytosol | 2.3.1.85, 2.3.1.86 | AP009256_1_1464 or AP009256_1_265 or AP009256_1_747 or AP009256_1_801 or AP009256_1_806 | -
rxn05334_c0: (3R)-3-Hydroxybutanoyl-[acyl-carrier-protein] hydro-lyase | (R)-3-Hydroxyoctanoyl-[acyl-carrier protein] -> H2O + (2E)-Octenoyl-[acp] | cytosol | 2.3.1.85, 2.3.1.86 | AP009256_1_1464 or AP009256_1_265 or AP009256_1_747 or AP009256_1_801 or AP009256_1_806 | -
rxn05325_c0: Octanoyl-[acyl-carrier protein]:malonyl-CoA C-acyltransferase(decarboxylating, oxoacyl- and enoyl-reducing) | H+ + NADH + (2E)-Octenoyl-[acp] -> NAD + Octanoyl-ACP | cytosol | 2.3.1.85, 2.3.1.86 | AP009256_1_1464 or AP009256_1_265 or AP009256_1_747 or AP009256_1_801 or AP009256_1_806 | -
rxn05343_c0: Octanoyl-[acyl-carrier protein]:malonyl-[acyl-carrier-protein] C-acyltransferase (decarboxylating) | H+ + Octanoyl-ACP + Malonyl-acyl-carrierprotein- -> CO2 + 3-oxodecanoyl-acp + ACP | cytosol | 2.3.1.85, 2.3.1.86 | AP009256_1_1464 or AP009256_1_747 or AP009256_1_801 or AP009256_1_806 | -
rxn05338_c0: (3R)-3-Hydroxydecanoyl-[acyl-carrier-protein]:NADP+ oxidoreductase | H+ + NADPH + 3-oxodecanoyl-acp -> NADP + (R)-3-Hydroxydecanoyl-[acyl-carrier protein] | cytosol | 2.3.1.85, 2.3.1.86 | AP009256_1_1464 or AP009256_1_265 or AP009256_1_747 or AP009256_1_801 or AP009256_1_806 | -
rxn05333_c0: (3R)-3-Hydroxybutanoyl-[acyl-carrier-protein] hydro-lyase | (R)-3-Hydroxydecanoyl-[acyl-carrier protein] <-> H2O + (2E)-Decenoyl-[acp] | cytosol | 2.3.1.85, 2.3.1.86 | AP009256_1_1464 or AP009256_1_265 or AP009256_1_747 or AP009256_1_801 or AP009256_1_806 | -
rxn05327_c0: Decanoyl-[acyl-carrier protein]:malonyl-CoA C-acyltransferase(decarboxylating, oxoacyl- and enoyl-reducing) | H+ + NADH + (2E)-Decenoyl-[acp] -> NAD + Decanoyl-ACP | cytosol | 2.3.1.85, 2.3.1.86 | AP009256_1_1464 or AP009256_1_265 or AP009256_1_747 or AP009256_1_801 or AP009256_1_806 | -
rxn05348_c0: Decanoyl-[acyl-carrier protein]:malonyl-[acyl-carrier-protein] C-acyltransferase (decarboxylating) | H+ + Decanoyl-ACP + Malonyl-acyl-carrierprotein- -> CO2 + 3-oxododecanoyl-acp + ACP | cytosol | 2.3.1.85, 2.3.1.86 | AP009256_1_1464 or AP009256_1_747 or AP009256_1_801 or AP009256_1_806 | -
rxn05340_c0: (3R)-3-Hydroxydodecanoyl-[acyl-carrier-protein]:NADP+ oxidoreductase | NADP + D-3-Hydroxydodecanoyl-[acp] <-> H+ + NADPH + 3-oxododecanoyl-acp | cytosol | 2.3.1.85, 2.3.1.86 | AP009256_1_1464 or AP009256_1_265 or AP009256_1_747 or AP009256_1_801 or AP009256_1_806 | -
rxn05335_c0: (3R)-3-Hydroxypalmitoyl-[acyl-carrier-protein] hydro-lyase | HMA <-> H2O + (2E)-Tetradecenoyl-[acp] | cytosol | 2.3.1.85, 2.3.1.86 | AP009256_1_1464 or AP009256_1_265 or AP009256_1_747 or AP009256_1_801 or AP009256_1_806 | -
rxn05323_c0: Tetradecanoyl-[acyl-carrier protein]:malonyl-CoA C-acyltransferase(decarboxylating, oxoacyl- and enoyl-reducing) | H+ + NADH + (2E)-Tetradecenoyl-[acp] -> NAD + Myristoyl-ACP | cytosol | 2.3.1.85, 2.3.1.86 | AP009256_1_1464 or AP009256_1_265 or AP009256_1_747 or AP009256_1_801 or AP009256_1_806 | -
rxn05344_c0: Tetradecanoyl-[acyl-carrier protein]:malonyl-[acyl-carrier-protein] C-acyltransferase (decarboxylating) | H+ + Myristoyl-ACP + Malonyl-acyl-carrierprotein- -> CO2 + 3-oxohexadecanoyl-acp + ACP | cytosol | 2.3.1.85, 2.3.1.86 | AP009256_1_1464 or AP009256_1_747 or AP009256_1_801 or AP009256_1_806 | -
rxn05336_c0: (3R)-3-Hydroxypalmitoyl-[acyl-carrier-protein]:NADP+ oxidoreductase | NADP + R-3-hydroxypalmitoyl-acyl-carrierprotein- <-> H+ + NADPH + 3-oxohexadecanoyl-acp | cytosol | 2.3.1.85, 2.3.1.86 | AP009256_1_1464 or AP009256_1_265 or AP009256_1_747 or AP009256_1_801 or AP009256_1_806 | -
rxn05339_c0: (3R)-3-Hydroxybutanoyl-[acyl-carrier protein]:NADP+ oxidoreductase | NADP + (R)-3-Hydroxybutanoyl-[acyl-carrier protein] <-> H+ + NADPH + Acetoacetyl-ACP | cytosol | 2.3.1.85, 2.3.1.86 | AP009256_1_1464 or AP009256_1_265 or AP009256_1_747 or AP009256_1_801 or AP009256_1_806 | -
rxn05347_c0: Acyl-[acyl-carrier-protein]:malonyl-[acyl-carrier-protein] C-acyltransferase (decarboxylating) | H+ + Malonyl-acyl-carrierprotein- + Acetyl-ACP -> CO2 + Acetoacetyl-ACP + ACP | cytosol | 2.3.1.85, 2.3.1.86 | AP009256_1_1464 or AP009256_1_747 or AP009256_1_801 or AP009256_1_806 | -

Genes: AP009256_1_1464, AP009256_1_265, AP009256_1_747, AP009256_1_801, AP009256_1_806